Exchange and demand reactions in Lactiplantibacillus pentosus
Subsystem of Lactobacillus pentosus strain RI-031 (Tjmoutinho/Lactobacillus), a genome-scale metabolic model of Lactiplantibacillus pentosus. It holds 101 reactions.

Boundary reactions, extracellular, both ways: H+; L-methionine R-oxide; Pb; Glycine; L-alanylglycine; ala-L-Thr-L; ala-L-glu-L; Salicin; Cd2+; GLUM; D-Fructose; Glycerol-3-phosphate; H2O; L-Glutamate; Na+; Cu2+; L-Arabinose; D-Mannitol; Cys-Gly; GLCN; NH3; Fe2+; Maltose; Glycerol; Gly-Met; Phosphate; L-Methionine; Choline sulfate; Zn2+; Choline; ala-L-asp-L; D-Glucose; Sucrose; Dulcose; Gly-Phe; D-Serine; L-Serine; Xylose; D-Methionine; N-Acetyl-D-glucosamine; Butyro-betaine; Gly-Cys; Ursin; XAN; Gly-Gln; Allantoin; Riboflavin; Sorbitol; D-Alanine; Galactose; Cytosine; Mg; L-Malate; D-Mannose; Thiamin; L-Lactate; L-Lysine; BET; Gly-Tyr; fe3; Mn2+; Co2+; ARSENOBETAINE; L-Methionine S-oxide; 2-Oxoglutarate; Hg2+; Ala-Leu; gly-asp-L; TRHL; D-Ribose; HYXN; crotonobetaine; gly-pro-L; Gly-Leu; BIOT; O2; gly-glu-L; Ala-Gln; Uracil; L-Glutamine; met-L-ala-L; gly-asn-L; K+; Ala-His; CELB; L-Inositol; CO2; L-Isoleucine; PAN; Cl-; Heme; Folate; Lanosterol; Nicotinamide ribonucleotide; Menaquinone 7; Ca2+; ocdca; L-Valine; Spermidine; Sulfate.
Boundary reactions, cytosol, both ways: Biomass.